AGORA2 Escherichia coli 180050: Arginine and proline metabolism
Organism: Escherichia coli 180050
44 reactions and 65 genes.

- 1-Pyrroline-4-hydroxy-2-carboxylate + H2O + H+ ⇌ 2,5-Dioxopentanoate + Ammonium in the cytosol. 1-Pyrroline-4-hydroxy-2-carboxylate aminohydrolase (decyclizing) (EC 3.5.4.22), encoded by EC180050_RS02700.
- 5-Deoxyadenosine + H2O → 5-deoxyribose + Adenine in the cytosol. 5-deoxyadenosine nuclosidase, no gene assigned.
- trans-Aconitate + S-Adenosyl-L-methionine → E-3-carboxy-2-pentenedioate 6-methyl ester + S-Adenosyl-L-homocysteine in the cytosol. Trans-aconitate methyltransferase (EC 2.1.1.144), encoded by WP_001286597.1 or EC180050_RS08795.
- S-Adenosyl-L-methionine + [Myeline basic protein] L-arginine ⇌ S-Adenosyl-L-homocysteine + H+ + [Myeline basic protein] N(omega)-methyl-L-arginine in the cytosol. S-Adenosyl-L-methionine:[myelin-basic-protein]-arginine N-omega methyltransferase, encoded by WP_001742538.1.
- N(2)-acetyl-L-ornithine + 2-Oxoglutarate ⇌ 2-acetamido-5-oxopentanoate + L-glutamate in the cytosol. acetylornithine transaminase (EC 2.6.1.11), encoded by 1116103.3.4392_7.peg.
- ATP + L-glutamate → ADP + L-Glutamate 5-phosphate in the cytosol. glutamate 5-kinase (EC 2.7.2.11), encoded by 1116103.3.351.peg.
- L-Glutamate 5-phosphate + H+ + NADPH ⇌ L-Glutamate 5-semialdehyde + NADP+ + phosphate in the cytosol. Glutamate-5-semialdehyde dehydrogenase, reversible (EC 1.2.1.41), encoded by EC180050_RS01775.
- N(2)-acetyl-L-ornithine + L-glutamate ⇌ N-acetyl-L-glutamate(2-) + Ornithine in the cytosol. ornithine transacetylase (EC 2.3.1.35), encoded by 1116103.3.4391_17.peg.
- N-acetyl-L-glutamate(2-) + ATP → N-acetyl-L-gamma-glutamyl phosphate(3-) + ADP in the cytosol. acetylglutamate kinase (EC 2.7.2.8), encoded by (WP_001295507.1 or EC180050_RS22230) or (EC180050_RS22230 or WP_001295507.1).
- 4-Aminobutanoate + L-arginine ⇌ 4-Guanidinobutanoate + Ornithine in the cytosol. L-Arginine:glycine amidinotransferase, encoded by EC180050_RS04950 or EC180050_RS22170 or EC180050_RS14080 or EC180050_RS24520.
- 4-Guanidinobutanoate + H2O ⇌ 4-Aminobutanoate + Urea in the cytosol. 4-Guanidinobutanoate amidinohydrolase, encoded by WP_001457699.1 or EC180050_RS02315.
- S-Adenosyl-L-methionine + H+ → S-Adenosylmethioninamine + CO2 in the cytosol. Adenosylmethionine Decarboxylase (EC 4.1.1.50), encoded by EC180050_RS01100.
- Allophanate + H2O + 3 H+ → 2 CO2 + 2 Ammonium in the cytosol. allophanate hydrolase (EC 3.5.1.54), encoded by WP_000912724.1 or (EC180050_RS04110 and EC180050_RS04115).
- 4-Guanidinobutanamide + H2O → 4-Guanidinobutanoate + Ammonium in the cytosol. amidase (EC 3.5.1.4), encoded by EC180050_RS01655.
- H2O + 2-Phenylacetamide → Ammonium + phenylacetate in the cytosol. amidase (EC 3.5.1.4), encoded by EC180050_RS01655.
- Acetamide + H2O → Acetate + Ammonium in the cytosol. amidase (EC 3.5.1.4), encoded by EC180050_RS01655.
- Acrylamide + H2O → acrylate + Ammonium in the cytosol. amidase (EC 3.5.1.4), encoded by EC180050_RS01655.
- L-arginine + H+ → agmatinium(2+) + CO2 in the cytosol. arginine decarboxylase (EC 4.1.1.19), encoded by EC180050_RS23055 or EC180050_RS16790 or (WP_000978651.1 or WP_001300904.1).
- agmatinium(2+) + H2O → Putrescine + Urea in the cytosol. agmatinase (EC 3.5.3.11), encoded by WP_000105566.1 or EC180050_RS16785.
- Putrescine + Spermidine ⇌ trimethylenediaminium + Homospermidine in the cytosol. Spermidine:putrescine 4-aminobutyltransferase, encoded by EC180050_RS22090 or WP_001295694.1.
- 2 Putrescine ⇌ Homospermidine + Ammonium in the cytosol. Putrescine:putrescine 4-aminobutyltransferase (ammonia-forming), encoded by EC180050_RS22090 or WP_001295694.1.
- 2-Oxoglutarate + Putrescine → 4-Aminobutanal + L-glutamate in the cytosol. Putrescine Transaminase (EC 2.6.1.29), encoded by EC180050_RS17580 or WP_001301395.1.
- L-arginine ⇌ D-arginine in the cytosol. Arginine racemase, encoded by EC180050_RS21580 or EC180050_RS13550.
- L-arginine + Succinyl-CoA → CoA + H+ + N2-Succinyl-L-arginine in the cytosol. Arginine succinyltransferase (EC 2.3.1.109), encoded by WP_001405282.1 or EC180050_RS10250.
- 2 H2O + 2 H+ + N2-Succinyl-L-arginine → CO2 + 2 Ammonium + N2-Succinyl-L-ornithine in the cytosol. Succinylarginine dihydrolase (EC 2.6.1.69), encoded by EC180050_RS10240 or WP_001741818.1.
- 2-Oxoglutarate + N2-Succinyl-L-ornithine → L-glutamate + N2-Succinyl-L-glutamate 5-semialdehyde in the cytosol. Succinylornithine transaminase (EC 2.6.1.81), encoded by EC180050_RS10255.
- H2O + NAD+ + N2-Succinyl-L-glutamate 5-semialdehyde → 2 H+ + NADH + N2-Succinyl-L-glutamate in the cytosol. Succinylglutamic semialdehyde dehydrogenase (EC 1.2.1.71), encoded by EC180050_RS10245.
- H2O + N2-Succinyl-L-glutamate → L-glutamate + Succinate in the cytosol. Succinylglutamate desuccinylase (EC 3.5.1.96), encoded by (EC180050_RS10235 or WP_000368506.1) or (EC180050_RS10235 or WP_000368506.1).
- ATP + CO2 + Ammonium → ADP + Carbamoyl phosphate + 2 H+ in the cytosol. Carbamate kinase, encoded by WP_001741274.1 or EC180050_RS03220 or EC180050_RS02250 or WP_000855388.1.
- N(2)-acetyl-L-ornithine + Carbamoyl phosphate → N-Acetyl-L-citrulline + phosphate in the cytosol. N-acetylornithine carbamoyltransferase (EC 2.1.3.9), encoded by EC180050_RS16775 or EC180050_RS14085 or WP_001742075.1 or WP_000098614.1.
- creatinine + H2O + H+ ⇌ N-Methylhydantoin + Ammonium in the cytosol. Creatinine iminohydrolase, encoded by WP_001176295.1 or EC180050_RS07645.
- 2-Oxoglutarate + erythro-4-hydroxy-L-glutamate(1-) → 4-hydroxy-2-oxoglutarate(2-) + L-glutamate in the cytosol. L-Erythro-4-Hydroxyglutamate:2-Oxoglutarate Aminotransferase (EC 2.6.1.1), encoded by WP_000462687.1 or EC180050_RS05695.
- 4-hydroxy-2-oxoglutarate(2-) ⇌ glyoxylate + Pyruvate in the cytosol. 2-dehydro-3-deoxy-phosphogluconate aldolase (EC 4.1.2.14), encoded by (EC180050_RS10970 and EC180050_RS10970) or EC180050_RS10970.
- gamma-glutamyl-gamma-butyraldehyde + H2O + NADP+ ⇌ gamma-glutamyl-gamma aminobutyric acid + 2 H+ + NADPH in the cytosol. gamma-glutamyl-gamma aminobutyric acid dehydrogenase (EC 1.2.1.-), encoded by EC180050_RS07775 or (EC180050_RS19395 or WP_000799956.1 or WP_001742045.1).
- gamma-glutamyl-gamma-butyraldehyde + H2O + NAD+ ⇌ gamma-glutamyl-gamma aminobutyric acid + 2 H+ + NADH in the cytosol. Gamma-glutamyl-gamma aminobutyric acid dehydrogenase, NAD (EC 1.2.1.-), encoded by EC180050_RS07775 or (WP_000799956.1 or WP_001742045.1 or EC180050_RS19395).
- 5-Methylthioadenosine + H2O → 5-Methylthio-D-ribose + Adenine in the cytosol. methylthioadenosine nucleosidase (EC 3.2.2.16), encoded by EC180050_RS01315 and EC180050_RS01315.
- NADP+ + L-proline ⇌ 1-Pyrroline-5-carboxylate + 2 H+ + NADPH in the cytosol. L-ProlineNADP+ 5-oxidoreductase (EC 1.5.1.2), encoded by WP_001295331.1 or EC180050_RS02555.
- NAD+ + L-proline → 1-Pyrroline-5-carboxylate + 2 H+ + NADH in the cytosol. L-ProlineNAD+ 5-Oxidoreductase (EC 1.5.1.2, 1.5.99.8), encoded by EC180050_RS02555 or WP_001295331.1.
- FAD + L-proline → 1-Pyrroline-5-carboxylate + FADH2 + H+ in the cytosol. Proline Dehydrogenase (EC 1.5.-.-, 1.5.99.8), encoded by EC180050_RS06125.
- trans-4-hydroxy-L-proline + FAD ⇌ L-1-Pyrroline-3-hydroxy-5-carboxylate + FADH2 + H+ in the cytosol. Proline dehydrogenase (trans-4-Hydroxy-L-proline) (EC 1.5.99.8), encoded by EC180050_RS06125.
- Glutathionylspermidine + H2O → Reduced glutathione + Spermidine in the cytosol. Glutathionylspermidine amidase (EC 3.5.1.78), encoded by EC180050_RS17125.
- ATP + Reduced glutathione + Spermidine → ADP + Glutathionylspermidine + H+ + phosphate in the cytosol. Glutathionylspermidine synthetase (EC 6.3.1.8), encoded by EC180050_RS17125.
- Acetyl-CoA + Spermidine → N(1)-acetylspermidinium(2+) + CoA + H+ in the cytosol. Spermidine acetyltransferase (EC 2.3.1.57), encoded by EC180050_RS09405 or WP_001138581.1.
- Acetyl-CoA + Spermidine → CoA + H+ + N(8)-acetylspermidinium(2+) in the cytosol. Spermidine acetyltransferase (N8) (EC 2.3.1.57, 2.6.1.29), encoded by EC180050_RS09405 or WP_001138581.1.

Genes: EC180050_RS02700, WP_001457699.1, EC180050_RS02315, WP_001295507.1, EC180050_RS22230, EC180050_RS16775, EC180050_RS14085, WP_001742075.1, WP_000098614.1, WP_001286597.1, EC180050_RS08795, 1116103.3.4392_7.peg, EC180050_RS01100, WP_000105566.1, EC180050_RS16785, WP_000912724.1, EC180050_RS04110, EC180050_RS04115, EC180050_RS01655, EC180050_RS04950, EC180050_RS22170, EC180050_RS14080, EC180050_RS24520, EC180050_RS23055, EC180050_RS16790, WP_000978651.1, WP_001300904.1, EC180050_RS21580, EC180050_RS13550, WP_001405282.1, EC180050_RS10250, WP_001741274.1, EC180050_RS03220, EC180050_RS02250, WP_000855388.1, WP_001176295.1, EC180050_RS07645, EC180050_RS10970, WP_000462687.1, EC180050_RS05695, EC180050_RS01775, EC180050_RS07775, EC180050_RS19395, WP_000799956.1, WP_001742045.1, 1116103.3.351.peg, EC180050_RS17125, WP_001742538.1, EC180050_RS01315, 1116103.3.4391_17.peg, WP_001295331.1, EC180050_RS02555, EC180050_RS06125, EC180050_RS22090, WP_001295694.1, EC180050_RS17580, WP_001301395.1, EC180050_RS10240, WP_001741818.1, EC180050_RS10235, WP_000368506.1, EC180050_RS10245, EC180050_RS10255, EC180050_RS09405, WP_001138581.1